AGORA2 Escherichia coli P0299917 4: Pyrimidine catabolism
Organism: Escherichia coli P0299917 4
12 reactions and 7 genes.

1. Cytosine Deaminase (CSND), EC 3.5.4.1
   cytosine + H2O + H+ => Ammonium + uracil  (cytosol)
   Genes: ECP02999174_RS01715
   Rhea 20608; KEGG R00974; MetaNetX MNXR96927

2. Pyrimidine-Nucleoside Phosphorylase (Uracil) (PYNP2r), EC 2.4.2.2, 2.4.2.3
   phosphate + Uridine <=> alpha-D-Ribose 1-phosphate + uracil  (cytosol)
   Genes: ECP02999174_RS21985
   Rhea 24391; KEGG R01876; MetaNetX MNXR103377

3. DUTP Diphosphatase (DUTPDP), EC 3.6.1.-, 3.6.1.23, 3.6.1.9
   dUTP + H2O => dUMP + H+ + Diphosphate  (cytosol)
   Genes: ECP02999174_RS20840
   Rhea 10251; KEGG R02100; MetaNetX MNXR97822

4. 5-Nucleotidase (dUMP) (NTD1), EC 3.1.3.5, 3.1.3.89
   dUMP + H2O => Deoxyuridine + phosphate  (cytosol)
   Genes: ECP02999174_RS02735 or ECP02999174_RS15740
   Rhea 29358; KEGG R02102; MetaNetX MNXR102028

5. 5-Methylcytosine aminohydrolase (MCSNAH1r), EC 3.5.4.1
   5-Methylcytosine + H2O + H+ => Ammonium + Thymine  (cytosol)
   Genes: ECP02999174_RS01715
   MetaNetX MNXR83288

6. Thymidine Phosphorylase (TMDPP), EC 2.4.2.2, 2.4.2.4
   phosphate + Thymidine <=> 2-Deoxy-D-ribose 1-phosphate + Thymine  (cytosol)
   Genes: ECP02999174_RS25275
   KEGG R01570; MetaNetX MNXR104887

7. 5-Nucleotidase (UMP) (NTD2), EC 3.1.3.5
   H2O + UMP => phosphate + Uridine  (cytosol)
   Genes: ECP02999174_RS02735
   Rhea 29362; KEGG R00963; MetaNetX MNXR102032

8. 5-Nucleotidase (dCMP) (NTD3), EC 3.1.3.5, 3.1.3.89
   dCMP + H2O => Deoxycytidine + phosphate  (cytosol)
   Genes: ECP02999174_RS02735
   Rhea 29366; KEGG R01664; MetaNetX MNXR102033

9. Deoxycytidine Deaminase (DCYTD), EC 3.5.4.5
   Deoxycytidine + H2O + H+ => Deoxyuridine + Ammonium  (cytosol)
   Genes: ECP02999174_RS12240
   Rhea 13436; KEGG R02485; MetaNetX MNXR97207

10. 5-Nucleotidase (CMP) (NTD4), EC 3.1.3.5, 3.1.3.91
   CMP + H2O => Cytidine + phosphate  (cytosol)
   Genes: ECP02999174_RS02735
   Rhea 29370; KEGG R00511; MetaNetX MNXR102034

11. Cytidine Deaminase (CYTD), EC 3.5.4.5
   Cytidine + H2O + H+ => Ammonium + Uridine  (cytosol)
   Genes: ECP02999174_RS12240
   Rhea 16072; KEGG R01878; MetaNetX MNXR97039

12. 5-Nucleotidase (dTMP) (NTD5), EC 3.1.3.35, 3.1.3.5, 3.1.3.89
   dTMP + H2O => phosphate + Thymidine  (cytosol)
   Genes: ECP02999174_RS02735
   Rhea 11083; KEGG R01569; MetaNetX MNXR102035